AGORA2 Klebsiella pneumoniae subsp pneumoniae KPNIH10: Glutathione metabolism
Organism: Klebsiella pneumoniae subsp pneumoniae KPNIH10
13 reactions and 27 genes.
Reactions are grouped by the subsystem they have in other AGORA2 strains.

- L-cysteinylglycine + H2O -> L-cysteine + Glycine in the cytoplasm. Alanyl Aminopeptidase (Cys-Gly) (EC 3.4.11.1, 3.4.11.2, 3.4.11.23, 3.4.13.-, 3.4.13.18), encoded by KPNIH10_RS04800 or KPNIH10_RS13440 or WP_002904806.1 or KPNIH10_RS02795 or KPNIH10_RS09580 or KPNIH10_RS05145 or KPNIH10_RS08805 or KPNIH10_RS20080 or KPNIH10_RS08805.
- ATP + L-cysteine + L-glutamate -> ADP + gamma-L-Glutamyl-L-cysteine + H+ + phosphate in the cytoplasm. Gamma-Glutamylcysteine Synthetase (EC 6.3.2.2), encoded by KPNIH10_RS21060 or WP_002914353.1.
- ATP + gamma-L-Glutamyl-L-cysteine + Glycine -> ADP + Reduced glutathione + H+ + phosphate in the cytoplasm. Glutathione Synthetase (EC 6.3.2.3), encoded by KPNIH10_RS22890.
- 15(S)-HPETE(1-) + 2 Reduced glutathione <-> Oxidized glutathione + H2O + (15S)-15-Hydroxy-5,8,11-cis-13-trans-eicosatetraenoate in the cytoplasm. Glutathione: 15-HPETE oxidoreductase, encoded by KPNIH10_RS16075 or WP_002901230.1 or WP_002909084.1.
- 2 Reduced glutathione + NADP+ <-> Oxidized glutathione + H+ + NADPH in the cytoplasm. glutathione disulfide reductase (EC 1.8.1.7), encoded by KPNIH10_RS25790.
- 2 Reduced glutathione + Hydrogen peroxide -> Oxidized glutathione + 2 H2O in the cytoplasm. Glutathione Peroxidase (EC 1.11.1.9), encoded by WP_002901230.1 or WP_002909084.1 or KPNIH10_RS16075 or KPNIH10_RS16075 or WP_002901230.1 or WP_002909084.1.
- (gamma-Glutamylcysteine)n-glycine + Reduced glutathione <-> [Glu(-Cys)]n+1-Gly + Glycine in the cytoplasm. Glutathione:poly(4-glutamyl-cysteinyl)glycine 4-glutamylcysteinyltransferase, encoded by WP_004151413.1 or WP_004151873.1.
- gamma-L-Glutamyl-L-cysteine -> 5-oxoprolinate + L-cysteine in the cytoplasm. (5-L-Glutamyl)-L-Amino-Acid 5-Glutamyltransferase (Cyclizing) (EC 2.3.2.4), encoded by WP_002910650.1 or WP_002886724.1.
- 5-oxoprolinate + ATP + 2 H2O -> ADP + L-glutamate + H+ + phosphate in the cytoplasm. 5-Oxoproline Amidohydrolase (ATP-Hydrolysing) (Ir) (EC 3.5.2.9), encoded by KPNIH10_RS22850 or WP_002916572.1 or WP_004151024.1.
- L-3-Cyanoalanine + L-glutamate + H+ <-> gamma-Glutamyl-beta-cyanoalanine + H2O in the cytoplasm. (5-Glutamyl)-peptide:amino-acid 5-glutamyltransferase (EC 2.3.2.2), encoded by KPNIH10_RS13945 or KPNIH10_RS25490.
- L-3-Cyanoalanine + L-glutamate + 2 H+ -> gamma-Glutamyl-3-aminopropiononitrile + CO2 + H2O in the cytoplasm. (5-Glutamyl)-peptide:amino-acid 5-glutamyltransferase (EC 2.3.2.2), encoded by KPNIH10_RS25490 or KPNIH10_RS13945.
- L-cysteinylglycine + L-glutamate -> Reduced glutathione + H2O in the cytoplasm. Gamma-glutamyltransferase (EC 2.3.2.2), encoded by KPNIH10_RS25490 or KPNIH10_RS13945.
- N1,N8-Bis(glutathionyl)spermidine + Hydroperoxide <-> H2O + ROH + Trypanothione disulfide in the cytoplasm. trypanothione:hydroperoxide oxidoreductase, encoded by WP_002890386.1 or WP_002913805.1 or WP_002906030.1.

Genes: KPNIH10_RS13945, KPNIH10_RS25490, KPNIH10_RS04800, KPNIH10_RS13440, WP_002904806.1, KPNIH10_RS02795, KPNIH10_RS09580, KPNIH10_RS05145, KPNIH10_RS08805, KPNIH10_RS20080, KPNIH10_RS21060, WP_002914353.1, KPNIH10_RS16075, WP_002901230.1, WP_002909084.1, KPNIH10_RS25790, KPNIH10_RS22890, KPNIH10_RS22850, WP_002916572.1, WP_004151024.1, WP_004151413.1, WP_004151873.1, WP_002890386.1, WP_002913805.1, WP_002906030.1, WP_002910650.1, WP_002886724.1